One subsystem of AGORA2 Escherichia coli P0302293 9, a genome-scale metabolic model of Escherichia coli P0302293 9, version 2.01: 12 reactions and 7 genes.

1. Cytosine Deaminase, EC 3.5.4.1
   cytosine + H2O + H+ -> Ammonium + uracil  (cytosol)
   Genes: ECP03022939_RS01770

2. Pyrimidine-Nucleoside Phosphorylase (Uracil), EC 2.4.2.2, 2.4.2.3
   phosphate + Uridine <-> alpha-D-Ribose 1-phosphate + uracil  (cytosol)
   Genes: ECP03022939_RS21120

3. DUTP Diphosphatase, EC 3.6.1.-, 3.6.1.23, 3.6.1.9
   dUTP + H2O -> dUMP + H+ + Diphosphate  (cytosol)
   Genes: ECP03022939_RS20025

4. 5-Nucleotidase (dUMP), EC 3.1.3.5, 3.1.3.89
   dUMP + H2O -> Deoxyuridine + phosphate  (cytosol)
   Genes: ECP03022939_RS02485 or ECP03022939_RS13660

5. 5-Methylcytosine aminohydrolase, EC 3.5.4.1
   5-Methylcytosine + H2O + H+ -> Ammonium + Thymine  (cytosol)
   Genes: ECP03022939_RS01770

6. Thymidine Phosphorylase, EC 2.4.2.2, 2.4.2.4
   phosphate + Thymidine <-> 2-Deoxy-D-ribose 1-phosphate + Thymine  (cytosol)
   Genes: ECP03022939_RS24365

7. 5-Nucleotidase (UMP), EC 3.1.3.5
   H2O + UMP -> phosphate + Uridine  (cytosol)
   Genes: ECP03022939_RS02485

8. 5-Nucleotidase (dCMP), EC 3.1.3.5, 3.1.3.89
   dCMP + H2O -> Deoxycytidine + phosphate  (cytosol)
   Genes: ECP03022939_RS02485

9. Deoxycytidine Deaminase, EC 3.5.4.5
   Deoxycytidine + H2O + H+ -> Deoxyuridine + Ammonium  (cytosol)
   Genes: ECP03022939_RS10050

10. 5-Nucleotidase (CMP), EC 3.1.3.5, 3.1.3.91
   CMP + H2O -> Cytidine + phosphate  (cytosol)
   Genes: ECP03022939_RS02485

11. Cytidine Deaminase, EC 3.5.4.5
   Cytidine + H2O + H+ -> Ammonium + Uridine  (cytosol)
   Genes: ECP03022939_RS10050

12. 5-Nucleotidase (dTMP), EC 3.1.3.35, 3.1.3.5, 3.1.3.89
   dTMP + H2O -> phosphate + Thymidine  (cytosol)
   Genes: ECP03022939_RS02485

Subsystem: Pyrimidine catabolism